indole-3-acetate biosynthesis VI (bacteria) in Akkermansia muciniphila
Subsystem of YL44 (AGStecher/OMM12-Resource), a genome-scale metabolic model of Akkermansia muciniphila. It holds 3 reactions and 3 genes.

reaction | equation | compartment | EC | gene rule | PMID
rxn00483_c0: L-Tryptophan:2-oxoglutarate aminotransferase | 2-Oxoglutarate + L-Tryptophan <-> L-Glutamate + Indolepyruvate | cytosol | 2.6.1.1, 2.6.1.57, 2.6.1.27 | QQR33664_1 or QQR33868_1 | -
rxn01947_c0: 5-Hydroxy-L-tryptophan:2-oxoglutarate aminotransferase | 2-Oxoglutarate + 5-Hydroxy-L-tryptophan <-> L-Glutamate + 5-Hydroxyindolepyruvate | cytosol | 2.6.1.1, 2.6.1.57, 2.6.1.27 | QQR33664_1 or QQR33868_1 | -
rxn01450_c0: 3-(indol-3-yl)pyruvate carboxy-lyase [(2-indol-3-yl)acetaldehyde-forming] | H+ + Indolepyruvate -> CO2 + Indoleacetaldehyde | cytosol | 4.1.1.43 | QQR33044_1 | -